Leucine Biosynthesis (SMP0394764)

Organism: Helicobacter bilis ATCC 43879
Category: Metabolite Pathway / Metabolic
Propagated by homology from SMP0000831

Description:
Leucine biosynthesis involves a five-step conversion process starting with the valine precursor 2-keto-isovalerate interacting with acetyl-CoA and water through a 2-isopropylmalate synthase resulting in Coenzyme A, hydrogen Ion and 2-isopropylmalic acid. The latter compound reacts with isopropylmalate isomerase which dehydrates the compound resulting in a Isopropylmaleate. This compound reacts with water through a isopropylmalate isomerase resulting in 3-isopropylmalate. This compound interacts with a NAD-driven D-malate / 3-isopropylmalate dehydrogenase results in 2-isopropyl-3-oxosuccinate. This compound interacts spontaneously with hydrogen resulting in the release of carbon dioxide and ketoleucine. Ketoleucine interacts in a reversible reaction with L-glutamic acid through a branched-chain amino-acid aminotransferase resulting in Oxoglutaric acid and L-leucine. L-leucine can then be exported outside the cytoplasm through a transporter: L-amino acid efflux transporter. In the final step, ketoleucine can be catalyzed to form L-leucine by branched-chain amino-acid aminotransferase (IlvE) and tyrosine aminotransferase (TryB). L-Glutamic acid can also be transformed into oxoglutaric acid by these two enzymes. Tyrosine aminotransferase can be suppressed by lecuine, and inhibited by 2-keto-isovarlerate and its end product, tyrosine. 2-ketoisocaproate can not be introduced if 2-keto-isovarlerate inhibit TyrB and IlvE is absent.